1950381.0 (lanl/friendlyNets): Glyoxylate and dicarboxylate metabolism
Organism: Bacteroidales bacterium UBA1180
6 reactions and 6 genes.
The model file names no subsystems; reactions are grouped by the subsystem or pathway that their identifiers have in BiGG, VMH, KEGG or MetaCyc, so a group may be only a fragment of its pathway.

1. (3R)-3-Hydroxybutanoyl-CoA hydro-lyase, EC 4.2.1.55
   (R)-3-Hydroxybutanoyl-CoA <-> Crotonyl-CoA + H2O  (cytosol)
   Genes: MDA3821768.1

2. hydroxypyruvate aldose-ketose-isomerase, EC 5.3.1.22
   Hydroxypyruvate <-> Tartronate semialdehyde  (cytosol)
   Genes: MDA3821048.1

3. hydrogen-peroxide:hydrogen-peroxide oxidoreductase, EC 1.11.1.21, 1.11.1.6
   2 H2O + O2 -> 2 H2O2  (cytosol)
   Genes: MDA3822218.1

4. 4-hydroxy-2-oxoglutarate glyoxylate-lyase (pyruvate-forming), EC 4.1.3.16, 4.1.3.42
   4-Hydroxy-2-oxoglutarate <-> Pyruvate + Glyoxalate  (cytosol)
   Genes: MDA3822013.1 and MDA3822013.1

5. Formate:NAD+ oxidoreductase, EC 1.17.1.9, 1.2.1.2
   NAD + Formate -> NADH + CO2  (cytosol)
   Genes: MDA3821854.1

6. 2-Phosphoglycolate phosphohydrolase, EC 3.1.3.18
   2-Phosphoglycolate + H2O -> Glycolate + Phosphate  (cytosol)
   Genes: MDA3822177.1